Biotin metabolism in Thermotoga neapolitana (strain ATCC 49049 / DSM 4359 / NS-E)
Subsystem of Path2Models BMID000000141116, a genome-scale metabolic model of Thermotoga neapolitana (strain ATCC 49049 / DSM 4359 / NS-E). It holds 11 reactions and 9 genes.
The model assigns no subsystems; reactions are grouped by the KEGG pathway of their KEGG reaction, so a group may be only a fragment of its pathway. Arrows are two-way because the pipeline did not curate directions.

- H(+) + AMP + Holo-[carboxylase] <=> biotinyl-5'-AMP + Apo-[carboxylase] in the intracellular. Biotinyl-5'-AMP:apo-[carboxylase] ligase (AMP-forming) (EC 6.3.4.10, 6.3.4.11, 6.3.4.15, 6.3.4.9), encoded by CTN_0462.
- H(+) + ATP + biotin <=> diphosphate(3-) + biotinyl-5'-AMP in the intracellular. biotin:CoA ligase (AMP-forming) (EC 6.2.1.11, 6.3.4.10, 6.3.4.11, 6.3.4.15, 6.3.4.9), encoded by CTN_0462.
- 2 H(+) + dethiobiotin(1-) + 2 S-adenosyl-L-methionine + 2 e(-) + a sulfur acceptor <=> biotin + 2 5'-deoxyadenosine + 2 L-methionine zwitterion in the intracellular. dethiobiotin:sulfur sulfurtransferase (EC 2.8.1.6), encoded by CTN_0289 or CTN_0443 or CTN_1304.
- H(+) + NADPH + 3-Ketoglutaryl-[acp] methyl ester <=> NADP(+) + 3-Hydroxyglutaryl-[acp] methyl ester in the intracellular. 3-hydroxyglutaryl-[acp]-methyl-ester:NADP+ oxidoreductase (EC 1.1.1.100), encoded by CTN_0912 or CTN_1406.
- H2O + Enoylglutaryl-[acp] methyl ester <=> 3-Hydroxyglutaryl-[acp] methyl ester in the intracellular. 3-hydroxyglutaryl-[acp]-methyl-ester hydro-lyase (EC 4.2.1.59), encoded by CTN_1777.
- H(+) + NADPH + 3-Ketopimeloyl-[acp] methyl ester <=> NADP(+) + 3-Hydroxypimeloyl-[acp] methyl ester in the intracellular. 3-hydroxypimeloyl-[acp]-methyl-ester:NADP+ oxidoreductase (EC 1.1.1.100), encoded by CTN_0912 or CTN_1406.
- H2O + Enoylpimeloyl-[acp] methyl ester <=> 3-Hydroxypimeloyl-[acp] methyl ester in the intracellular. 3-hydroxypimeloyl-[acp]-methyl-ester hydro-lyase (EC 4.2.1.59), encoded by CTN_1777.
- 8-amino-7-oxononanoic acid zwitterion + S-adenosyl-L-methionine <=> 7,8-diaminononanoate cation + S-adenosyl-4-methylthio-2-oxobutanoate in the intracellular. S-Adenosyl-L-methionine:8-amino-7-oxononanoate aminotransferase (EC 2.6.1.62), encoded by MetaCyc_GJFG_1218_MONOMER.
- 3 H(+) + dethiobiotin(1-) + ADP + phosphate <=> 7,8-diaminononanoate cation + CO(2) + ATP in the intracellular. 7,8-Diaminononanoate:carbon-dioxide cyclo-ligase (EC 6.3.3.3), no gene assigned.
- CO(2) + holo-[acyl-carrier protein] + 3-Ketopimeloyl-[acp] methyl ester <=> carboxyacetyl-[acyl-carrier protein] + Glutaryl-[acp] methyl ester in the intracellular. glutaryl-[acp]-methyl-ester:malonyl-[acyl-carrier protein] C-acyltransferase (decarboxylating) (EC 2.3.1.179, 2.3.1.41), encoded by CTN_1776.
- CO(2) + holo-[acyl-carrier protein] + 3-Ketoglutaryl-[acp] methyl ester <=> carboxyacetyl-[acyl-carrier protein] + Malonyl-[acp] methyl ester in the intracellular. malonyl-[acyl-carrier protein]-methyl-ester:malonyl-[acyl-carrier protein] C-acyltransferase (EC 2.3.1.179, 2.3.1.41), encoded by CTN_1776.